Reactions with no subsystem in Lacticaseibacillus rhamnosus (part 2 of 2)
Subsystem of Lactobacillus rhamnosus strain Lrh38 (Tjmoutinho/Lactobacillus), a genome-scale metabolic model of Lacticaseibacillus rhamnosus. It holds 298 reactions and 212 genes.

- H2O + alpha-Methyl-D-glucoside <=> D-Glucose + Methanol in the cytosol. beta-glucosidase (methyl-alpha-D-glucoside) (EC 3.2.1.21), encoded by 47715_._279_._peg_._1773.
- H2O + beta-Methylglucoside <=> D-Glucose + Methanol in the cytosol. beta-glucosidase (EC 3.2.1.21), encoded by 47715_._279_._peg_._1773.
- H2O + GA1 <=> Galactose + GA2 in the cytosol. Gal-beta1->3GalNAc-beta1->4Gal-beta1->4Glc-beta1->1'Cer galactohydrolase (EC 3.2.1.23), encoded by 47715_._279_._peg_._999.
- H2O + GM2 <=> Neu5Ac + GA2 in the cytosol. rxn06752 (EC 3.2.1.18), encoded by 47715_._279_._peg_._1773.
- Neu5Ac + LacCer <=> H2O + GM3 in the cytosol. rxn06394 (EC 3.2.1.18), encoded by 47715_._279_._peg_._1773.
- H2O + GT1b <=> Neu5Ac + GD1b in the cytosol. rxn03467 (EC 3.2.1.18), encoded by 47715_._279_._peg_._1773.
- Neu5Ac + GM1 <=> H2O + GD1a in the cytosol. rxn06760 (EC 3.2.1.18), encoded by 47715_._279_._peg_._1773.
- CMP-N-acetylneuraminate + GD1a <=> CMP + H+ + GT1b in the cytosol. rxn03185 (EC 2.4.99.8), encoded by 47715_._279_._peg_._2895.
- CMP-N-acetylneuraminate + GM1 <=> CMP + H+ + GD1b in the cytosol. rxn06759 (EC 2.4.99.8), encoded by 47715_._279_._peg_._2895.
- ATP + Nucleoside phosphate <=> ADP + NDP in the cytosol. ATP:nucleoside-phosphate phosphotransferase (EC 2.7.4.4), encoded by 47715_._279_._peg_._2901.
- 24 ATP + 24 D-Alanine + Myristoyllipoteichoic acid (n=24), linked, unsubstituted => 24 PPi + 24 AMP + 50 H+ + Myristoyllipoteichoic acid (n=24), linked, D-alanine substituted in the cytosol. myristoyl-lipoteichoic acid synthesis (n=24), unlinked, D-alanine substituted, encoded by 47715_._279_._peg_._128.
- ATP + 1,2-Diacyl-sn-glycerol ditetradec-7-enoyl <=> ADP + 1,2-ditetradec-7-enoyl-sn-glycerol 3-phosphate in the cytosol. diacylglycerol kinase (n-C14:1) (EC 2.7.1.107), encoded by 47715_._279_._peg_._1081.
- CTP + 1,2-ditetradec-7-enoyl-sn-glycerol 3-phosphate <=> PPi + H+ + CDP-1,2-ditetradec-7-enoylglycerol in the cytosol. CDP-diacylglycerol synthetase (n-C14:1) (EC 2.7.7.41), encoded by 47715_._279_._peg_._900.
- H2S2O3 + O-Acetyl-L-serine + trdrd => Acetate + H+ + Sulfite + L-Cysteine + trdox in the cytosol. O3-acetyl-L-serine:thiosulfate 2-amino-2-carboxyethyltransferase (reducing, L-cysteine-forming) (EC 2.5.1.47, 2.5.1.49), encoded by 47715_._279_._peg_._955.
- Citrate <=> Acetate + Oxaloacetate in the cytosol. citrate oxaloacetate-lyase (forming acetate from the pro-S carboxymethyl group of citrate) (EC 4.1.3.6), encoded by 47715_._279_._peg_._1248 or 47715_._279_._peg_._1247 or 47715_._279_._peg_._1249.
- NADH + H+ + Menaquinone 8 => NAD + Menaquinol 8 in the cytosol. NADH dehydrogenase (menaquinone-8 & 0 protons) (EC 1.6.5.3), encoded by 47715_._279_._peg_._767.
- NADH + H+ + 2-Demethylmenaquinone 8 <=> NAD + 2-Demethylmenaquinol 8 in the cytosol. quinone reductase (EC 1.6.5.2, 1.6.5.3), encoded by 47715_._279_._peg_._767.
- NAD + (R)-Mandelate <=> NADH + H+ + Benzoylformate in the cytosol. rxn02687 (EC 1.1.1.379, 1.2.1.-), encoded by 47715_._279_._peg_._357.
- Malonyl-acyl-carrierprotein- + 4-methyl-pentanoyl-ACP => CO2 + ACP + 6-methyl-3-oxo-heptanoyl-ACP in the cytosol. 4-methyl-pentanoyl-ACP:malonyl-[acyl-carrier-protein] C-acyltransferase (decarboxylating) (EC 2.3.1.0), encoded by 47715_._279_._peg_._1892 and 47715_._279_._peg_._1897.
- ATP + Volemulose <=> ADP + Sedoheptulose 1-phosphate in the cytosol. ATP:sedoheptulose 1-phosphotransferase (EC 2.7.1.3), encoded by 47715_._279_._peg_._2830.
- NADH + 2 H+ + Riboflavin <=> NAD + Reduced riboflavin in the cytosol. reduced-riboflavin:NAD+ oxidoreductase (EC 1.5.1.30, 1.5.1.41), encoded by 47715_._279_._peg_._2892.
- H+ + ALCTT => CO2 + ACTN in the cytosol. 2-Acetolactate carboxy-lyase (EC 4.1.1.5), encoded by 47715_._279_._peg_._1228.
- NAD + TTP <=> NADP + H+ + dTDP in the cytosol. NAD kinase (dTTP) (EC 2.7.1.23), encoded by 47715_._279_._peg_._1659.
- H2O + gly-pro-L => Glycine + L-Proline in the cytosol. methionyl aminopeptidase, encoded by 47715_._279_._peg_._1322 or (47715_._279_._peg_._2888 or 47715_._279_._peg_._603).
- ATP + CoA + fa4 => PPi + AMP + fa4coa in the cytosol. FACOAL150(anteiso) (EC 6.2.1.3), encoded by 47715_._279_._peg_._2264.
- L-Lactate + Ubiquinone-8 => Pyruvate + Ubiquinol-8 in the cytosol. lactate oxidation (EC 1.1.2.3), encoded by 47715_._279_._peg_._1855 or 47715_._279_._peg_._2590 or 47715_._279_._peg_._722 or 47715_._279_._peg_._791.
- TPP + ALCTT <=> Pyruvate + 2-Hydroxyethyl-ThPP in the cytosol. 2-Acetolactate pyruvate-lyase (carboxylating) (EC 2.2.1.6), encoded by 47715_._279_._peg_._1229.
- Malonyl-acyl-carrierprotein- + 6-methyl-heptanoyl-ACP => CO2 + ACP + 8-methyl-3-oxo-nonanoyl-ACP in the cytosol. 6-methyl-heptanoyl-ACP:malonyl-[acyl-carrier-protein] C-acyltransferase (decarboxylating) (EC 2.3.1.0), encoded by 47715_._279_._peg_._1892 and 47715_._279_._peg_._1897.
- Citramalyl-CoA <=> H2O + Itaconyl-CoA in the cytosol. Citramalyl-CoA hydro-lyase (EC 4.2.1.56), encoded by 47715_._279_._peg_._2019.
- ATP + 1,2-Diisopentadecanoyl-sn-glycerol <=> ADP + 1,2-diisopentadecanoyl-sn-glycerol 3-phosphate in the cytosol. isopentadecanoyl-Diacylglycerol kinase (EC 2.7.1.107), encoded by 47715_._279_._peg_._1081.
- CTP + 1,2-diisopentadecanoyl-sn-glycerol 3-phosphate <=> PPi + H+ + CDP-1,2-diisopentadecanoylglycerol in the cytosol. isopentadecanoyl-phosphatidate cytidylyltransferase (EC 2.7.7.41), encoded by 47715_._279_._peg_._900.
- H2O + H+ + Biuret <=> CO2 + NH3 + Urea in the cytosol. Biuret amidohydrolase (EC 3.5.1.84), encoded by 47715_._279_._peg_._2582.
- D-Ribose <=> D-Ribulose in the cytosol. D-ribose aldose-ketose-isomerase (EC 5.3.1.20), encoded by 47715_._279_._peg_._375.
- ATP + 1,2-Diacyl-sn-glycerol dioctadec-11-enoyl <=> ADP + 1,2-dioctadec-11-enoyl-sn-glycerol 3-phosphate in the cytosol. diacylglycerol kinase (n-C18:1) (EC 2.7.1.107), encoded by 47715_._279_._peg_._1081.
- CTP + 1,2-dioctadec-11-enoyl-sn-glycerol 3-phosphate <=> PPi + H+ + CDP-1,2-dioctadec-11-enoylglycerol in the cytosol. CDP-diacylglycerol synthetase (n-C18:1) (EC 2.7.7.41), encoded by 47715_._279_._peg_._900.
- ATP + 1,2-Diacyl-sn-glycerol dihexadecanoyl <=> ADP + 1,2-dihexadecanoyl-sn-glycerol 3-phosphate in the cytosol. diacylglycerol kinase (n-C16:0) (EC 2.7.1.107), encoded by 47715_._279_._peg_._1081.
- CTP + 1,2-dihexadecanoyl-sn-glycerol 3-phosphate <=> PPi + H+ + CDP-1,2-dihexadecanoylglycerol in the cytosol. CDP-diacylglycerol synthetase (n-C16:0) (EC 2.7.7.41), encoded by 47715_._279_._peg_._900.
- 24 ATP + 24 D-Alanine + Isopentadecanoyllipoteichoic acid (n=24), linked, unsubstituted => 24 PPi + 24 AMP + 48 H+ + Isopentadecanoyllipoteichoic acid (n=24), linked, D-alanine substituted in the cytosol. isopentadecanoyl-lipoteichoic acid synthesis (n=24), unlinked, D-alanine substituted, encoded by 47715_._279_._peg_._128.
- ATP + NH3 + Undecaprenyl-diphospho-N-acetylmuramoyl-(N-acetylglucosamine)-L-alanyl-D-glutamyl-L-lysyl-D-alanyl-D-alanine => ADP + Phosphate + H+ + Undecaprenyl-diphospho-N-acetylmuramoyl-(N-acetylglucosamine)-L-alanyl-D-glutaminyl-L-lysyl-D-alanyl-D-alanine in the cytosol. Undecaprenyl-diphospho-N-acetylmuramoyl-(N-acetylglucosamine)- (EC 6.3.1.2), encoded by 47715_._279_._peg_._2878.
- H+ + dATP + GMP <=> GDP + dADP in the cytosol. guanylate kinase (GMP:dATP), encoded by 47715_._279_._peg_._2901.
- NAD + 5beta-Cholestane-3alpha,7alpha,26-triol <=> NADH + H+ + 3alpha,7alpha-Dihydroxy-5beta-cholestan-26-al in the cytosol. rxn03282 (EC 1.1.1.1), encoded by 47715_._279_._peg_._1696 or 47715_._279_._peg_._635.
- H2O + Brachiose => 2 D-Glucose in the cytosol. Isomaltose 6-alpha-D-glucanohydrolase (EC 3.2.1.10), encoded by 47715_._279_._peg_._632.
- => RNA transcription in the cytosol. RNA transcription, encoded by 47715_._279_._peg_._1131 and 47715_._279_._peg_._168 and 47715_._279_._peg_._169 and 47715_._279_._peg_._206 and 47715_._279_._peg_._262 and 47715_._279_._peg_._263 and 47715_._279_._peg_._2924 and 47715_._279_._peg_._895.
- H2O + N-Methylhexanamide <=> Methanamine + Hexanoate in the cytosol. N-Methylhexanamide amidohydrolase (EC 3.5.1.39), encoded by 47715_._279_._peg_._1638.
- ATP + Protein tyrosine <=> ADP + Protein tyrosine phosphate in the cytosol. ATP:[protein]-L-tyrosine O-phosphotransferase (receptor-type) (EC 2.7.10.1, 2.7.10.2, 2.7.12.1), encoded by 47715_._279_._peg_._1218.
- alpha-D-Hexose 1-phosphate <=> alpha-D-Hexose 6-phosphate in the cytosol. alpha-D-Hexose 1-phosphate 1,6-phosphomutase (EC 5.4.2.2), encoded by 47715_._279_._peg_._1577.
- 24 ATP + 24 D-Alanine + Isotetradecanoyllipoteichoic acid (n=24), linked, unsubstituted => 24 PPi + 24 AMP + 48 H+ + Isotetradecanoyllipoteichoic acid (n=24), linked, D-alanine substituted in the cytosol. isotetradecanoyl-lipoteichoic acid synthesis (n=24), unlinked, D-alanine substituted, encoded by 47715_._279_._peg_._128.
- H2O + Ala-Leu => L-Alanine + L-Leucine in the cytosol. aminopeptidase (EC 3.4.13.18), encoded by 47715_._279_._peg_._1322 or (47715_._279_._peg_._2888 or 47715_._279_._peg_._603).
- NAD + Secondary alcohol <=> NADH + H+ + Ketone in the cytosol. Secondary_alcohol:NAD+ oxidoreductase (EC 1.1.1.1), encoded by 47715_._279_._peg_._1696 or 47715_._279_._peg_._635.
- 24 UDP-glucose + Myristoyllipoteichoic acid (n=24), linked, unsubstituted <=> 24 UDP + Myristoyllipoteichoic acid (n=24), linked, glucose substituted in the cytosol. myristoyl-lipoteichoic acid synthesis (n=24), linked, glucose substituted (EC 2.4.1.52), encoded by 47715_._279_._peg_._2420 or 47715_._279_._peg_._2421 or 47715_._279_._peg_._599 or 47715_._279_._peg_._600 or 47715_._279_._peg_._864 or 47715_._279_._peg_._865.
- ATP + CoA + fa12 => PPi + AMP + fa12coa in the cytosol. FACOAL170(anteiso) (EC 6.2.1.3), encoded by 47715_._279_._peg_._2264.
- => Protein biosynthesis in the cytosol. Protein biosynthesis, encoded by (47715_._279_._peg_._115 or 47715_._279_._peg_._1686) and (47715_._279_._peg_._1236 or 47715_._279_._peg_._2404) and (47715_._279_._peg_._1652 or 47715_._279_._peg_._2280) and 47715_._279_._peg_._1040 and 47715_._279_._peg_._1041 and 47715_._279_._peg_._1046 and 47715_._279_._peg_._1058 and 47715_._279_._peg_._1059 and 47715_._279_._peg_._1128 and 47715_._279_._peg_._1129 and 47715_._279_._peg_._1152 and 47715_._279_._peg_._1223 and 47715_._279_._peg_._15 and 47715_._279_._peg_._1509 and 47715_._279_._peg_._1544 and 47715_._279_._peg_._1677 and 47715_._279_._peg_._172 and 47715_._279_._peg_._173 and 47715_._279_._peg_._180 and 47715_._279_._peg_._181 and 47715_._279_._peg_._182 and 47715_._279_._peg_._183 and 47715_._279_._peg_._184 and 47715_._279_._peg_._185 and 47715_._279_._peg_._186 and 47715_._279_._peg_._187 and 47715_._279_._peg_._188 and 47715_._279_._peg_._189 and 47715_._279_._peg_._190 and 47715_._279_._peg_._191 and 47715_._279_._peg_._192 and 47715_._279_._peg_._193 and 47715_._279_._peg_._194 and 47715_._279_._peg_._195 and 47715_._279_._peg_._196 and 47715_._279_._peg_._197 and 47715_._279_._peg_._198 and 47715_._279_._peg_._199 and 47715_._279_._peg_._203 and 47715_._279_._peg_._204 and 47715_._279_._peg_._205 and 47715_._279_._peg_._207 and 47715_._279_._peg_._2078 and 47715_._279_._peg_._2168 and 47715_._279_._peg_._2169 and 47715_._279_._peg_._2198 and 47715_._279_._peg_._2199 and 47715_._279_._peg_._2373 and 47715_._279_._peg_._2379 and 47715_._279_._peg_._2417 and 47715_._279_._peg_._2428 and 47715_._279_._peg_._2519 and 47715_._279_._peg_._2527 and 47715_._279_._peg_._2557 and 47715_._279_._peg_._2604 and 47715_._279_._peg_._2605 and 47715_._279_._peg_._2633 and 47715_._279_._peg_._2885 and 47715_._279_._peg_._2887 and 47715_._279_._peg_._2905 and 47715_._279_._peg_._2912 and 47715_._279_._peg_._2932 and 47715_._279_._peg_._2936 and 47715_._279_._peg_._2949 and 47715_._279_._peg_._350 and 47715_._279_._peg_._513 and 47715_._279_._peg_._514 and 47715_._279_._peg_._515 and 47715_._279_._peg_._728 and 47715_._279_._peg_._770 and 47715_._279_._peg_._799 and 47715_._279_._peg_._805.
- Malonyl-acyl-carrierprotein- + 12-methyl-tridecanoyl-ACP => CO2 + ACP + 14-methyl-3-oxo-pentadecanoyl-ACP in the cytosol. 12-methyl-tridecanoyl-ACP:malonyl-[acyl-carrier-protein] C-acyltransferase (decarboxylating) (EC 2.3.1.0), encoded by 47715_._279_._peg_._1892 and 47715_._279_._peg_._1897.
- ATP + 1,2-Diisohexadecanoyl-sn-glycerol <=> ADP + 1,2-diisohexadecanoyl-sn-glycerol 3-phosphate in the cytosol. isohexadecanoyl-Diacylglycerol kinase (EC 2.7.1.107), encoded by 47715_._279_._peg_._1081.
- CTP + 1,2-diisohexadecanoyl-sn-glycerol 3-phosphate <=> PPi + H+ + CDP-1,2-diisohexadecanoylglycerol in the cytosol. isohexadecanoyl-phosphatidate cytidylyltransferase (EC 2.7.7.41), encoded by 47715_._279_._peg_._900.
- 24 ATP + 24 D-Alanine + Palmitoyllipoteichoic acid (n=24), linked, unsubstituted => 24 PPi + 24 AMP + 48 H+ + Palmitoyllipoteichoic acid (n=24), linked, D-alanine substituted in the cytosol. palmitoyl-lipoteichoic acid synthesis (n=24), unlinked, D-alanine substituted, encoded by 47715_._279_._peg_._128.
- 24 ATP + 24 D-Alanine + Isohexadecanoyllipoteichoic acid (n=24), linked, unsubstituted => 24 PPi + 24 AMP + 48 H+ + Isohexadecanoyllipoteichoic acid (n=24), linked, D-alanine substituted in the cytosol. isohexadecanoyl-lipoteichoic acid synthesis (n=24), unlinked, D-alanine substituted, encoded by 47715_._279_._peg_._128.
- H2O + H+ + Sepiapterin <=> NH3 + Xanthopterin-B2 in the cytosol. Sepiapterin aminohydrolase (EC 3.5.4.24), encoded by 47715_._279_._peg_._404.
- ATP + CoA + hexadecenoate => PPi + AMP + Hexadecenoyl-CoA in the cytosol. fatty-acid--CoA ligase (hexadecenoate), peroxisomal, encoded by 47715_._279_._peg_._2264.
- 5 H2O + Dextrin => 6 D-Glucose in the cytosol. Maltodextrin glucosidase (dextrin), encoded by 47715_._279_._peg_._632.
- 24 UDP-glucose + Anteisopentadecanoyllipoteichoic acid (n=24), linked, unsubstituted <=> 24 UDP + Anteisopentadecanoyllipoteichoic acid (n=24), linked, glucose substituted in the cytosol. anteisopentadecanoyl-lipoteichoic acid synthesis (n=24), linked, glucose substituted (EC 2.4.1.52), encoded by 47715_._279_._peg_._2420 or 47715_._279_._peg_._2421 or 47715_._279_._peg_._599 or 47715_._279_._peg_._600 or 47715_._279_._peg_._864 or 47715_._279_._peg_._865.
- UDP-glucosamine <=> UDP-galactosamine in the cytosol. UDPglucosamine 4-epimerase (EC 5.1.3.16), encoded by 47715_._279_._peg_._1805 or 47715_._279_._peg_._2.
- H2O + Arbutin-6P <=> D-glucose-6-phosphate + Quinol in the cytosol. Arbutin 6-phosphate glucohydrolase (EC 3.2.1.86), encoded by 47715_._279_._peg_._1332 or 47715_._279_._peg_._2010 or 47715_._279_._peg_._2153 or 47715_._279_._peg_._380 or 47715_._279_._peg_._591 or 47715_._279_._peg_._592.
- H2O + Salicin-6P => D-glucose-6-phosphate + Saligenin in the cytosol. 6-phospho-beta-glucosidase, encoded by 47715_._279_._peg_._1332 or 47715_._279_._peg_._2010 or 47715_._279_._peg_._2153 or 47715_._279_._peg_._380 or 47715_._279_._peg_._591 or 47715_._279_._peg_._592.
- ATP + Phycite <=> ADP + D-Erythritol 4-phosphate in the cytosol. ATP:erythritol 4-phosphotransferase (EC 2.7.1.27), encoded by 47715_._279_._peg_._1816 or 47715_._279_._peg_._2034.
- hexadecanoyl-acp + Malonyl-acyl-carrierprotein- => CO2 + ACP + 3-Oxooctodecanoyl-ACP in the cytosol. 3-Oxooctodecanoyl-ACP:malonyl-[acyl-carrier-protein] C-acyltransferase (decarboxylating) (EC 2.3.1.0), encoded by 47715_._279_._peg_._1892 and 47715_._279_._peg_._1897.
- H2O + 5-Hydroxyisourate => CO2 + H+ + (R)-Allantoin in the cytosol. rxn04132, no gene assigned.
- L-Lactate + Menaquinone 8 => Pyruvate + Menaquinol 8 in the cytosol. L-Lactate dehydrogenase (menaquinone) (EC 1.1.2.3), encoded by 47715_._279_._peg_._1855 or 47715_._279_._peg_._2590 or 47715_._279_._peg_._722 or 47715_._279_._peg_._791.
- ATP + Viomycin <=> ADP + H+ + O-Phosphoviomycin in the cytosol. ATP:viomycin O-phosphotransferase (EC 2.7.1.103), encoded by 47715_._279_._peg_._1081.
- ATP + 1,2-Dianteisopentadecanoyl-sn-glycerol <=> ADP + 1,2-dianteisopentadecanoyl-sn-glycerol 3-phosphate in the cytosol. anteisopentadecanoyl-Diacylglycerol kinase (EC 2.7.1.107), encoded by 47715_._279_._peg_._1081.
- CTP + 1,2-dianteisopentadecanoyl-sn-glycerol 3-phosphate <=> PPi + H+ + CDP-1,2-dianteisopentadecanoylglycerol in the cytosol. anteisopentadecanoyl-phosphatidate cytidylyltransferase (EC 2.7.7.41), encoded by 47715_._279_._peg_._900.
- 24 ATP + 24 D-Alanine + Anteisopentadecanoyllipoteichoic acid (n=24), linked, unsubstituted => 24 PPi + 24 AMP + 47 H+ + Anteisopentadecanoyllipoteichoic acid (n=24), linked, D-alanine substituted in the cytosol. anteisopentadecanoyl-lipoteichoic acid synthesis (n=24), unlinked, D-alanine substituted, encoded by 47715_._279_._peg_._128.
- ATP + Protein histidine <=> ADP + H+ + Protein N-pros-phosphohistidine in the cytosol. ATP:protein-L-histidine N(pi)-phosphotransferase (EC 2.7.13.1), encoded by 47715_._279_._peg_._2125 or 47715_._279_._peg_._583.
- ATP + CoA + fa1 => PPi + AMP + fa1coa in the cytosol. FACOAL140(ISO) (EC 6.2.1.3), encoded by 47715_._279_._peg_._2264.
- 24 UDP-glucose + Isotetradecanoyllipoteichoic acid (n=24), linked, unsubstituted <=> 24 UDP + Isotetradecanoyllipoteichoic acid (n=24), linked, glucose substituted in the cytosol. isotetradecanoyl-lipoteichoic acid synthesis (n=24), linked, glucose substituted (EC 2.4.1.52), encoded by 47715_._279_._peg_._2420 or 47715_._279_._peg_._2421 or 47715_._279_._peg_._599 or 47715_._279_._peg_._600 or 47715_._279_._peg_._864 or 47715_._279_._peg_._865.
- CMP-N-acetylneuraminate + GM2 <=> CMP + H+ + GD2 in the cytosol. rxn06750 (EC 2.4.99.8), encoded by 47715_._279_._peg_._2895.
- Isopentenyldiphosphate + pendp => PPi + H+ + all-trans-Hexaprenyl diphosphate in the cytosol. PPTT (EC 2.5.1.-, 2.5.1.33), encoded by (47715_._279_._peg_._2393 or 47715_._279_._peg_._582) or 47715_._279_._peg_._2394.
- Isopentenyldiphosphate + all-trans-Hexaprenyl diphosphate => PPi + H+ + all-trans-Heptaprenyl diphosphate in the cytosol. trans-hexaprenyltranstransferase (EC 2.5.1.-, 2.5.1.30), encoded by (47715_._279_._peg_._2393 or 47715_._279_._peg_._582) and 47715_._279_._peg_._2394.
- Isopentenyldiphosphate + all-trans-Heptaprenyl diphosphate => PPi + H+ + Farnesylfarnesylgeraniol in the cytosol. rxn12008 (EC 2.5.1.-), no gene assigned.
- Protein serine <=> [Protein]-D-serine in the cytosol. [Protein]-L-serine epimerase (EC 5.1.1.16), encoded by 47715_._279_._peg_._130.
- ATP + CoA + fa11 => PPi + AMP + fa11coa in the cytosol. FACOAL170(ISO) (EC 6.2.1.3), encoded by 47715_._279_._peg_._2264.
- CMP-N-acetylneuraminate + alpha-N-Acetylneuraminyl-2,3-beta-D-galactosyl-R <=> CMP + H+ + alpha-N-Acetylneuraminyl-2,8-alpha-N-acetylneuraminyl-2,3-beta-D- galactosyl-R in the cytosol. CMP-N-acetylneuraminate:alpha-N-acetylneuraminyl-2,3-beta-D-galactoside alpha-2,8-N-acetylneuraminyltransferase (EC 2.4.99.8), encoded by 47715_._279_._peg_._2895.
- H2O + S-Methyl-3-phospho-1-thio-D-glycerate <=> Phosphate + H+ + S-Methyl-1-thio-D-glycerate in the cytosol. S-Methyl-3-phospho-1-thio-D-glycerate phosphohydrolase (EC 3.1.3.14), encoded by 47715_._279_._peg_._1714.
- 24 UDP-glucose + Isohexadecanoyllipoteichoic acid (n=24), linked, unsubstituted <=> 24 UDP + Isohexadecanoyllipoteichoic acid (n=24), linked, glucose substituted in the cytosol. isohexadecanoyl-lipoteichoic acid synthesis (n=24), linked, glucose substituted (EC 2.4.1.52), encoded by 47715_._279_._peg_._2420 or 47715_._279_._peg_._2421 or 47715_._279_._peg_._599 or 47715_._279_._peg_._600 or 47715_._279_._peg_._864 or 47715_._279_._peg_._865.
- 3-Lysolecithin <=> 2-Lysolecithin in the cytosol. Lysolecithin 2,3-acylmutase (EC 5.4.1.1), encoded by 47715_._279_._peg_._1605 or 47715_._279_._peg_._552.
- ATP + CoA + fa3 => PPi + AMP + fa3coa in the cytosol. FACOAL150(ISO) (EC 6.2.1.3), encoded by 47715_._279_._peg_._2264.
- NADP + CoA + GSH <=> NADPH + CoA-glutathione in the cytosol. CoA,glutathione:NADP+ oxidoreductase (disulfide-forming) (EC 1.8.1.10), encoded by 47715_._279_._peg_._2140.
- NAD + Dihydrolipoamide <=> NADH + H+ + Lipoamide in the cytosol. Dihydrolipoamide:NAD+ oxidoreductase (EC 1.8.1.4), encoded by 47715_._279_._peg_._2589.
- 2-Oxoglutarate + H+ + Lipoamide <=> CO2 + S-Succinyldihydrolipoamide in the cytosol. 2-oxoglutarate:[dihydrolipoyllysine-residue succinyltransferase]-lipoyllysine 2-oxidoreductase (decarboxylating, acceptor-succinylating) (EC 1.2.4.2), encoded by 47715_._279_._peg_._912.
- ATP + 1,2-Diacyl-sn-glycerol didodecanoyl <=> ADP + 1,2-didodecanoyl-sn-glycerol 3-phosphate in the cytosol. diacylglycerol kinase (n-C12:0) (EC 2.7.1.107), encoded by 47715_._279_._peg_._1081.
- CTP + 1,2-didodecanoyl-sn-glycerol 3-phosphate <=> PPi + H+ + CDP-1,2-didodecanoylglycerol in the cytosol. CDP-diacylglycerol synthetase (n-C12:0) (EC 2.7.7.41), encoded by 47715_._279_._peg_._900.
- H2O + cellobiose 6-phoshate => D-Glucose + D-glucose-6-phosphate in the cytosol. 6-phospho-beta-D-glucosyl-(1->4)-D-glucose 6-phosphoglucohydrolase (EC 3.2.1.86), encoded by (47715_._279_._peg_._1332 or 47715_._279_._peg_._2010 or 47715_._279_._peg_._2153 or 47715_._279_._peg_._380 or 47715_._279_._peg_._591 or 47715_._279_._peg_._592) or (47715_._279_._peg_._1332 or 47715_._279_._peg_._2010 or 47715_._279_._peg_._2153 or 47715_._279_._peg_._380 or 47715_._279_._peg_._591 or 47715_._279_._peg_._592).
- ATP + NH3 + Undecaprenyl-diphospho-N-acetylmuramoyl--N-acetylglucosamine-L-ala-D-glu-meso-2-6-diaminopimeloyl-D-ala-D-ala => ADP + Phosphate + H+ + Undecaprenyl-diphospho-N-acetylmuramoyl-(N-acetylglucosamine)-L-alanyl-D-glutaminyl-meso-2,6-diaminopimeloyl-D-alanyl-D-alanine in the cytosol. Undecaprenyl-diphospho-N-acetylmuramoyl-(N-acetylglucosamine)- (EC 6.3.1.2), encoded by 47715_._279_._peg_._2878.
- H2O + DKDI => H+ + DKH in the cytosol. rxn03931 (EC 3.7.1.-), encoded by 47715_._279_._peg_._2237.
- ATP + DKH <=> ADP + H+ + DKHP in the cytosol. ATP:5-dehydro-2-deoxy-D-gluconate 6-phosphotransferase, encoded by 47715_._279_._peg_._2238 and 47715_._279_._peg_._2239.
- AMP + Triphosphate <=> ADP + PPi in the cytosol. adenylate kinase (Inorganic triphosphate), encoded by 47715_._279_._peg_._201.
- H2O + 5-Hydroxyisourate => CO2 + H+ + Allantoin in the cytosol. rxn04133, no gene assigned.
- DOC <=> 20-Hydroxy-3-oxopregn-4-en-21-al in the cytosol. 11-Deoxycorticosterone ketol-isomerase (EC 5.3.1.21), encoded by 47715_._279_._peg_._642.
- Malonyl-acyl-carrierprotein- + 8-methyl-nonanoyl-ACP => CO2 + ACP + 10-methyl-3-oxo-undecanoyl-ACP in the cytosol. 8-methyl-nonanoyl-ACP:malonyl-[acyl-carrier-protein] C-acyltransferase (decarboxylating) (EC 2.3.1.0), encoded by 47715_._279_._peg_._1892 and 47715_._279_._peg_._1897.
- H2O2 + trdrd => 2 H2O + trdox in the cytosol. hydrogen peroxide reductase (thioredoxin) (EC 1.11.1.-), encoded by Thioredoxin or Thioredoxin.
- H2O + Cystathionine => NH3 + Pyruvate + Homocysteine in the cytosol. Cystathionine L-homocysteine-lyase (deaminating) (EC 4.4.1.8), encoded by 47715_._279_._peg_._1668.
- ATP + 1,2-Diisotetradecanoyl-sn-glycerol <=> ADP + 1,2-diisotetradecanoyl-sn-glycerol 3-phosphate in the cytosol. isotetradecanoyl-Diacylglycerol kinase (EC 2.7.1.107), encoded by 47715_._279_._peg_._1081.
- CTP + 1,2-diisotetradecanoyl-sn-glycerol 3-phosphate <=> PPi + H+ + CDP-1,2-diisotetradecanoylglycerol in the cytosol. isotetradecanoyl-phosphatidate cytidylyltransferase (EC 2.7.7.41), encoded by 47715_._279_._peg_._900.
- S-Alkyl-L-cysteine S-oxide <=> Dehydroalanine + Alkyl sulfenate in the cytosol. S-Alkyl-L-cysteine S-oxide alkyl-sulfenate-lyase (EC 4.4.1.4), encoded by 47715_._279_._peg_._1668.
- ATP + CoA + octadecenoate => PPi + AMP + Octadecenoyl-CoA in the cytosol. fatty-acid--CoA ligase (octadecenoate), encoded by 47715_._279_._peg_._2264.
- ATP + 1,2-Diacyl-sn-glycerol ditetradecanoyl <=> ADP + 1,2-ditetradecanoyl-sn-glycerol 3-phosphate in the cytosol. diacylglycerol kinase (n-C14:0) (EC 2.7.1.107), encoded by 47715_._279_._peg_._1081.
- CTP + 1,2-ditetradecanoyl-sn-glycerol 3-phosphate <=> PPi + H+ + CDP-1,2-ditetradecanoylglycerol in the cytosol. CDP-diacylglycerol synthetase (n-C14:0) (EC 2.7.7.41), encoded by 47715_._279_._peg_._900.
- 2-Dehydropantoate <=> Formaldehyde + 3-Methyl-2-oxobutanoate in the cytosol. 2-dehydropantoate formaldehyde-lyase (3-methyl-2-oxobutanoate-forming) (EC 2.1.2.11, 4.1.2.12), encoded by 47715_._279_._peg_._1561.
- NAD + Formaldehyde + Mycothiol <=> NADH + H+ + S-Formylmycothiol in the cytosol. formaldehyde:NAD+ oxidoreductase (mycothiol-formylating) (EC 1.2.1.-, 1.2.1.66), encoded by 47715_._279_._peg_._357.
- Malonyl-acyl-carrierprotein- + 10-methyl-undecanoyl-ACP => CO2 + ACP + 12-methyl-3-oxo-tridecanoyl-ACP in the cytosol. 10-methyl-undecanoyl-ACP:malonyl-[acyl-carrier-protein] C-acyltransferase (decarboxylating) (EC 2.3.1.0), encoded by 47715_._279_._peg_._1892 and 47715_._279_._peg_._1897.
- ATP + 1,2-Diacyl-sn-glycerol dihexadec-9-enoyl <=> ADP + 1,2-dihexadec-9-enoyl-sn-glycerol 3-phosphate in the cytosol. diacylglycerol kinase (n-C16:1) (EC 2.7.1.107), encoded by 47715_._279_._peg_._1081.
- CTP + 1,2-dihexadec-9-enoyl-sn-glycerol 3-phosphate <=> PPi + H+ + CDP-1,2-dihexadec-9-enoylglycerol in the cytosol. CDP-diacylglycerol synthetase (n-C16:1) (EC 2.7.7.41), encoded by 47715_._279_._peg_._900.
- O2 + 2-Octaprenyl-6-methoxyphenol => H2O + 2-Octaprenyl-6-methoxy-1,4-benzoquinone in the cytosol. 2-octaprenyl-6-methoxyphenol hydroxylase, no gene assigned.
- UDP-glucose + 1,2-Dianteisoheptadecanoyl-sn-glycerol => UDP + Monoglucosyl-1,2 dianteisoheptadecanoylglycerol in the cytosol. anteisoheptadecanoyl-UDP-glucosyltransferase (monoglucosyl), no gene assigned.
- UDP-glucose + Monoglucosyl-1,2 dianteisoheptadecanoylglycerol => UDP + Diglucosyl-1,2 dianteisoheptadecanoylglycerol in the cytosol. anteisoheptadecanoyl-UDP-glucosyltransferase (diglucosyl), no gene assigned.
- 24 CDPglycerol + Diglucosyl-1,2 dianteisoheptadecanoylglycerol => 24 CMP + 24 H+ + Anteisoheptadecanoyllipoteichoic acid (n=24), linked, unsubstituted in the cytosol. anteisoheptadecanoyl-lipoteichoic acid synthesis (n=24), linked, unsubstituted (EC 2.7.8.12), no gene assigned.
- 24 UDP-glucose + Anteisoheptadecanoyllipoteichoic acid (n=24), linked, unsubstituted <=> 24 UDP + Anteisoheptadecanoyllipoteichoic acid (n=24), linked, glucose substituted in the cytosol. anteisoheptadecanoyl-lipoteichoic acid synthesis (n=24), linked, glucose substituted (EC 2.4.1.52), encoded by 47715_._279_._peg_._2420 or 47715_._279_._peg_._2421 or 47715_._279_._peg_._599 or 47715_._279_._peg_._600 or 47715_._279_._peg_._864 or 47715_._279_._peg_._865.
- 24 ATP + 24 D-Alanine + Anteisoheptadecanoyllipoteichoic acid (n=24), linked, unsubstituted => 24 PPi + 24 AMP + 48 H+ + Anteisoheptadecanoyllipoteichoic acid (n=24), linked, D-alanine substituted in the cytosol. anteisoheptadecanoyl-lipoteichoic acid synthesis (n=24), unlinked, D-alanine substituted, encoded by 47715_._279_._peg_._128.
- 24 UDP-N-acetylglucosamine + Anteisoheptadecanoyllipoteichoic acid (n=24), linked, unsubstituted => 24 UDP + Anteisoheptadecanoyllipoteichoic acid (n=24), linked, N-acetyl-D-glucosamine in the cytosol. anteisoheptadecanoyl-lipoteichoic acid synthesis (n=24), linked, N-acetylglucosamine substituted (EC 2.7.8.-), no gene assigned.
- UDP-glucose + 1,2-Diisoheptadecanoyl-sn-glycerol => UDP + Monoglucosyl-1,2 diisoheptadecanoylglycerol in the cytosol. isoheptadecanoyl-UDP-glucosyltransferase (monoglucosyl), no gene assigned.
- UDP-glucose + Monoglucosyl-1,2 diisoheptadecanoylglycerol => UDP + Diglucosyl-1,2 diisoheptadecanoylglycerol in the cytosol. isoheptadecanoyl-UDP-glucosyltransferase (diglucosyl), no gene assigned.
- 24 CDPglycerol + Diglucosyl-1,2 diisoheptadecanoylglycerol => 24 CMP + 24 H+ + Isoheptadecanoyllipoteichoic acid (n=24), linked, unsubstituted in the cytosol. isoheptadecanoyl-lipoteichoic acid synthesis (n=24), linked, unsubstituted (EC 2.7.8.12), no gene assigned.
- 24 UDP-glucose + Isoheptadecanoyllipoteichoic acid (n=24), linked, unsubstituted <=> 24 UDP + Isoheptadecanoyllipoteichoic acid (n=24), linked, glucose substituted in the cytosol. isoheptadecanoyl-lipoteichoic acid synthesis (n=24), linked, glucose substituted (EC 2.4.1.52), encoded by 47715_._279_._peg_._2420 or 47715_._279_._peg_._2421 or 47715_._279_._peg_._599 or 47715_._279_._peg_._600 or 47715_._279_._peg_._864 or 47715_._279_._peg_._865.
- 24 ATP + 24 D-Alanine + Isoheptadecanoyllipoteichoic acid (n=24), linked, unsubstituted => 24 PPi + 24 AMP + 48 H+ + Isoheptadecanoyllipoteichoic acid (n=24), linked, D-alanine substituted in the cytosol. isoheptadecanoyl-lipoteichoic acid synthesis (n=24), unlinked, D-alanine substituted, encoded by 47715_._279_._peg_._128.
- 24 UDP-N-acetylglucosamine + Isoheptadecanoyllipoteichoic acid (n=24), linked, unsubstituted => 24 UDP + Isoheptadecanoyllipoteichoic acid (n=24), linked, N-acetyl-D-glucosamine in the cytosol. isoheptadecanoyl-lipoteichoic acid synthesis (n=24), linked, N-acetylglucosamine substituted (EC 2.7.8.-), no gene assigned.
- H2O + 30 UDP-glucose + 30 UDP-N-acetyl-D-galactosamine => 30 UDP + 30 H+ + 30 UMP + tcam in the cytosol. TECA4S, no gene assigned.
- H+ + Glycerophosphoethanolamine + ocdca => H2O + 2-Acyl-sn-glycero-3-phosphoethanolamine (n-C18:0) in the cytosol. Lysophospholipase L2 (2-acylglycerophosphoethanolamine, n-C18:0) (EC 3.1.1.5), no gene assigned.
- H+ + ocdca + 2-Acyl-sn-glycero-3-phosphoethanolamine (n-C18:0) => H2O + phosphatidylethanolamine dioctadecanoyl in the cytosol. Phospholipase A1 (phosphatidylethanolamine, n-C18:0) (periplasm) (EC 3.1.1.32), no gene assigned.
- H2O + Adenosine 3-5-bisphosphate => Phosphate + AMP in the cytosol. Adenosine 3',5'-bisphosphate 3'-phosphohydrolase (EC 3.1.3.7), no gene assigned.
- H+ + ocdca + Glycerophosphoglycerol => H2O + 1-Acyl-sn-glycero-3-phosphoglycerol octadecanoyl in the cytosol. Lysophospholipase L1 (2-acylglycerophosphoglycerol, n-C18:0) (periplasm) (EC 3.1.1.5), no gene assigned.
- H+ + ocdca + 1-Acyl-sn-glycero-3-phosphoglycerol octadecanoyl => H2O + Phosphatidylglycerol dioctadecanoyl in the cytosol. Phospholipase A2 (phosphatidylglycerol, n-C18:0) (periplasm) (EC 3.1.1.4), no gene assigned.
- 2 Phosphatidylglycerol dioctadecanoyl => Glycerol + Stearoylcardiolipin (B. subtilis) in the cytosol. stearoyl-cardiolipin synthase, no gene assigned.
- 45 CDPglycerol + N-Acetyl-beta-D-mannosaminyl-1,4-N-acetyl-D- glucosaminyldiphosphoundecaprenol => 45 CMP + 45 H+ + Prenol-45n teichoic acid in the cytosol. CDP-glycerol:poly(glycerophosphate) glycerophosphotransferase (EC 2.7.8.12), no gene assigned.
- 45 UDP-glucose + Prenol-45n teichoic acid <=> 45 UDP + Prenol-45n teichoic acid-glucose substituted in the cytosol. Poly(glycerol-phosphate) alpha-glucosyltransferase (EC 2.4.1.52), encoded by 47715_._279_._peg_._2420 or 47715_._279_._peg_._2421 or 47715_._279_._peg_._599 or 47715_._279_._peg_._600 or 47715_._279_._peg_._864 or 47715_._279_._peg_._865.
- 45 ATP + 45 D-Alanine + Prenol-45n teichoic acid => 45 PPi + 45 AMP + 90 H+ + Prenol-45n teichoic acid-alanine substituted in the cytosol. D-alanine-poly(phosphoribitol) ligase (EC 6.1.1.13), encoded by 47715_._279_._peg_._125 and 47715_._279_._peg_._126 and 47715_._279_._peg_._128.
- UDP-glucose + 1,2-Diacyl-sn-glycerol dioctadecanoyl => UDP + Monoglucosyl-1,2 distearoylglycerol in the cytosol. stearoyl-UDP-glucosyltransferase (monoglucosyl), no gene assigned.
- UDP-glucose + Monoglucosyl-1,2 distearoylglycerol => UDP + Diglucosyl-1,2 distearoylglycerol in the cytosol. stearoyl-UDP-glucosyltransferase (diglucosyl), no gene assigned.
- 24 CDPglycerol + Diglucosyl-1,2 distearoylglycerol => 24 CMP + 24 H+ + Stearoyllipoteichoic acid (n=24), linked, unsubstituted in the cytosol. stearoyl-lipoteichoic acid synthesis (n=24), linked, unsubstituted (EC 2.7.8.12), no gene assigned.
- 24 UDP-glucose + Stearoyllipoteichoic acid (n=24), linked, unsubstituted <=> 24 UDP + Stearoyllipoteichoic acid (n=24), linked, glucose substituted in the cytosol. stearoyl-lipoteichoic acid synthesis (n=24), linked, glucose substituted (EC 2.4.1.52), encoded by 47715_._279_._peg_._2420 or 47715_._279_._peg_._2421 or 47715_._279_._peg_._599 or 47715_._279_._peg_._600 or 47715_._279_._peg_._864 or 47715_._279_._peg_._865.
- 24 ATP + 24 D-Alanine + Stearoyllipoteichoic acid (n=24), linked, unsubstituted => 24 PPi + 24 AMP + 48 H+ + Stearoyllipoteichoic acid (n=24), linked, D-alanine substituted in the cytosol. stearoyl-lipoteichoic acid synthesis (n=24), unlinked, D-alanine substituted, encoded by 47715_._279_._peg_._128.
- 24 UDP-N-acetylglucosamine + Stearoyllipoteichoic acid (n=24), linked, unsubstituted => 24 UDP + Stearoyllipoteichoic acid (n=24), linked, N-acetyl-D-glucosamine in the cytosol. stearoyl-lipoteichoic acid synthesis (n=24), linked, N-acetylglucosamine substituted (EC 2.7.8.-), no gene assigned.
- O2 + 2 2-Octaprenylphenol => 2 2-Octaprenyl-6-hydroxyphenol in the cytosol. 2-octaprenylphenol hydroxylase, no gene assigned.
- S-Adenosyl-L-methionine + Tetrahydropteroyltri-L-glutamate => S-Adenosyl-homocysteine + H+ + 5-Methyltetrahydropteroyltri-L-glutamate in the cytosol. Methyltransferase (EC 2.1.1.-), encoded by 47715_._279_._peg_._1866.
- S-Adenosyl-homocysteine + H+ + Menaquinone 7 => S-Adenosyl-L-methionine + 2dmmq7 in the cytosol. S-adenosylmethione:2-demthylmenaquinone methyltransferase (menaquinone 7), no gene assigned.
- NADH + CO2 + PPi + H+ + 2dmmq7 => NAD + 1-4-Dihydroxy-2-naphthoate + all-trans-Heptaprenyl diphosphate in the cytosol. 1,4-dihydroxy-2-naphthoate octaprenyltransferase, no gene assigned.
- ATP + H2CO3 + Holo-[carboxylase] <=> ADP + Phosphate + H+ + Carboxybiotin-carboxyl-carrier protein in the cytosol. biotin-carboxyl-carrier-protein:carbon-dioxide ligase (ADP-forming) (EC 6.3.4.14), encoded by 47715_._279_._peg_._1889 and 47715_._279_._peg_._1891.
- Acetyl-CoA + Carboxybiotin-carboxyl-carrier protein => Malonyl-CoA + Holo-[carboxylase] in the cytosol. Acetyl-CoA:carbon-dioxide ligase (ADP-forming) (EC 6.4.1.2), encoded by 47715_._279_._peg_._1887 and 47715_._279_._peg_._1888.
- ADPglucose + glycogen(n-1) <=> ADP + Glycogen in the cytosol. glycogen synthase (ADPGlc) (EC 2.4.1.21), encoded by 47715_._279_._peg_._22.
- Phosphate + Glycogen <=> Glucose-1-phosphate + glycogen(n-1) in the cytosol. 1,4-alpha-glucan-branching enzyme, encoded by 47715_._279_._peg_._21.